Vancomycin resistance - Campylobacter coli 15-537360
KEGG pathway ccq01502
Organism: Campylobacter coli 15-537360 (Prokaryotes > Bacteria > Campylobacterota > Campylobacter)
Projected from a reference pathway through KEGG orthologs, so not all of it need apply to this organism.
Class: Human Diseases > Drug resistance: antimicrobial

## Genes
* N149_1440: response regulator [K18344]
* N149_0740: D-alanine--D-alanine ligase [K01921; EC 6.3.2.4]
* N149_0880: alanine racemase [K01775; EC 5.1.1.1]
* N149_0737: UDP-N-acetylmuramoyl-tripeptide--D-alanyl-D-alanine ligase [K01929; EC 6.3.2.10]
* N149_0431: phospho-N-acetylmuramoyl-pentapeptide-transferase [K01000; EC 2.7.8.13]
* murG (N149_0974): undecaprenyldiphospho-muramoylpentapeptide beta-N-acetylglucosaminyltransferase [K02563; EC 2.4.1.227]
